One subsystem of Pantoea.dispersa_14_model (LanCong07/maize), a genome-scale metabolic model of Pantoea dispersa: 5 reactions.
The model file names no subsystems; reactions are grouped by the subsystem or pathway that their identifiers have in BiGG, VMH, KEGG or MetaCyc, so a group may be only a fragment of its pathway.

Boundary reactions, extracellular space, both ways: 2-Oxoglutarate; Fumarate; Succinate; Thiamin.

Boundary reactions, cytosol, leaves the system: Isobutyric acid.

Subsystem: Transport of unknown mechanism